Alanine, aspartate and glutamate metabolism in Lactobacillus sp. ASF360
Subsystem of Lactobacillus sp. ASF360 (Tjmoutinho/Lactobacillus), a genome-scale metabolic model of Lactobacillus sp. ASF360. It holds 6 reactions and 5 genes.
The model file names no subsystems; reactions are grouped by the subsystem or pathway that their identifiers have in BiGG, VMH, KEGG or MetaCyc, so a group may be only a fragment of its pathway.

reaction | equation | compartment | EC | gene rule | PMID
Succinate-semialdehyde:NADP+ oxidoreductase | H2O + NADP + 4-Oxobutanoate => NADPH + Succinate + 2 H+ | cytosol | 1.2.1.16, 1.2.1.79 | 97137_._3_._peg_._568 | -
L-Aspartate:ammonia ligase (AMP-forming) | ATP + NH3 + L-Aspartate => PPi + AMP + 2 H+ + L-Asparagine | cytosol | 6.3.1.1, 6.3.5.4 | 97137_._3_._peg_._314 | -
Succinate-semialdehyde:NAD+ oxidoreductase | H2O + NAD + 4-Oxobutanoate => NADH + Succinate + 2 H+ | cytosol | 1.2.1.16, 1.2.1.24 | 97137_._3_._peg_._568 | -
Carbon-dioxide:ammonia ligase (ADP-forming,carbamate-phosphorylating) | H2O + 2 ATP + CO2 + NH3 <=> 2 ADP + Phosphate + 3 H+ + Carbamoylphosphate | cytosol | 6.3.4.16, 6.3.4.16- | 97137_._3_._peg_._1391 | -
L-aspartate:L-glutamine amido-ligase (AMP-forming) | H2O + ATP + L-Aspartate + L-Glutamine => PPi + AMP + L-Glutamate + 2 H+ + L-Asparagine | cytosol | 6.3.5.4 | 97137_._3_._peg_._105 | -
L-Glutamate:ammonia ligase (ADP-forming) | ATP + NH3 + L-Glutamate => ADP + Phosphate + L-Glutamine + H+ | cytosol | 6.3.1.2 | 97137_._3_._peg_._1481 | -

Genes: 97137_._3_._peg_._568, 97137_._3_._peg_._105, 97137_._3_._peg_._314, 97137_._3_._peg_._1481, 97137_._3_._peg_._1391